# Cardiolipin Biosynthesis CL(8:0/i-15:0/a-21:0/i-22:0) (SMP0395539)

Organism: Homo sapiens
Category: Metabolite Pathway / Metabolic

## Description
Cardiolipin (CL) is an important component of the inner mitochondrial membrane where it constitutes about 20% of the total lipid composition. It is essential for the optimal function of numerous enzymes that are involved in mitochondrial energy metabolism (Wikipedia). Cardiolipin biosynthesis occurs mainly in the mitochondria, but there also exists an alternative synthesis route for CDP-diacylglycerol that takes place in the endoplasmic reticulum. This second route may supplement this pathway. All membrane-localized enzymes are coloured dark green in the image. First, dihydroxyacetone phosphate (or glycerone phosphate) from glycolysis is used by the cytosolic enzyme glycerol-3-phosphate dehydrogenase [NAD(+)] to synthesize sn-glycerol 3-phosphate. Second, the mitochondrial outer membrane enzyme glycerol-3-phosphate acyltransferase esterifies an acyl-group to the sn-1 position of sn-glycerol 3-phosphate to form 1-acyl-sn-glycerol 3-phosphate (lysophosphatidic acid or LPA). Third, the enzyme 1-acyl-sn-glycerol-3-phosphate acyltransferase converts LPA into phosphatidic acid (PA or 1,2-diacyl-sn-glycerol 3-phosphate) by esterifying an acyl-group to the sn-2 position of the glycerol backbone. PA is then transferred to the inner mitochondrial membrane to continue cardiolipin synthesis. Fourth, magnesium-dependent phosphatidate cytidylyltransferase catalyzes the conversion of PA into CDP-diacylglycerol. Fifth, CDP-diacylglycerol--glycerol-3-phosphate 3-phosphatidyltransferase synthesizes phosphatidylglycerophosphate (PGP). Sixth, phosphatidylglycerophosphatase and protein-tyrosine phosphatase dephosphorylates PGP to form phosphatidylglycerol (PG). Last, cardiolipin synthase catalyzes the synthesis of cardiolipin by transferring a phosphatidyl group from a second CDP-diacylglycerol to PG. It requires a divalent metal cation cofactor.

## References
PMID 16678169, PMID 21173190, PMID 22409430, PMID 18238778, PMID 16460752, PMID 24549054, PMID 7772607, PMID 14702039, PMID 17974005